Biotin metabolism in Homo sapiens
Subsystem of blankName (saracardoso/Metabolic_Models), a genome-scale metabolic model of Homo sapiens. It holds 14 reactions and 4 genes.

- biocytin + H2O → biotin + lysine in the nucleus. MAR07662 (EC 3.5.1.12), encoded by BTD. Closed in the default model.
- biocytin + H2O → biotin + lysine in the extracellular. MAR07663 (EC 3.5.1.12), encoded by BTD.
- biocytin + H2O → biotin + lysine in the cytosol. MAR07661 (EC 3.5.1.12), encoded by BTD.
- ATP + biotin + H+ → biotinyl-5-AMP + PPi in the cytosol. MAR07668 (EC 6.3.4.9, 6.3.4.10, 6.3.4.11, 6.3.4.15), encoded by HLCS.
- apoC-lys + biotinyl-5-AMP → AMP + apoC-lys_btn + H+ in the cytosol. MAR07670 (EC 6.3.4.9, 6.3.4.10, 6.3.4.11, 6.3.4.15), encoded by HLCS.
- apoC-lys_btn + H2O → MAM00185c + biocytin in the cytosol. MAR07671 (EC 3.4.-.-), no gene assigned.
- MAM00185c + lysine → apoC-lys + H+ + H2O in the cytosol. MAR07669, no gene assigned.
- apoC-lys_btn + ATP + HCO3- → ADP + carboxybiotin-carboxyl-carrier + H+ + Pi in the cytosol. MAR07672 (EC 6.3.4.14), encoded by ACACB or ACACA. Closed in the default model.
- acetyl-CoA + carboxybiotin-carboxyl-carrier → apoC-lys_btn + malonyl-CoA in the cytosol. MAR07673 (EC 6.4.1.2), encoded by ACACB or ACACA. Closed in the default model.
- lysine + MAM00185m → H+ + H2O + apoC-lys in the mitochondria. Apocarboxylase Formation, Mitochondrial, no gene assigned.
- apoC-lys + biotinyl-5-AMP → AMP + H+ + apoC-lys_btn in the mitochondria. Holocarboxylase Synthestase (Biotin Protein Ligase), Mitochondrial (EC 3.5.1.12), encoded by HLCS.
- H2O + apoC-lys_btn → MAM00185m + biocytin in the mitochondria. Proteolysis of ApoC-Lys-Biotin, Mitochondrial, no gene assigned.
- H2O + biocytin → lysine + biotin in the mitochondria. Biotinidase (Biotin), Mitochondrial (EC 3.5.1.12), encoded by BTD. PMID 12459313, 15059618.
- ATP + H+ + biotin → PPi + biotinyl-5-AMP in the mitochondria. Biotin-[Acetyl Coenzyme A-Carboxylase] Ligase, Mitochondrial (EC 6.3.4.15), encoded by HLCS. PMID 12459313, 7842009.

Genes: BTD, HLCS, ACACB, ACACA